EMBL GEMs Kurthia massiliensis JC30T: Lipids
Organism: Kurthia massiliensis JC30T
6 reactions and 7 genes.
The model file names no subsystems; reactions are grouped by the subsystem or pathway that their identifiers have in BiGG, VMH, KEGG or MetaCyc, so a group may be only a fragment of its pathway.

- Acetyl-CoA + Decanoyl CoA <=> 3-Oxododecanoyl-CoA + CoA in the cytosol. Acetyl CoA C acyltransferase  decanoyl CoA (EC 2.3.1.16), encoded by WP_010290159.1.
- Acetyl-CoA + Dodecanoyl CoA n C120CoA <=> 3-Oxotetradecanoyl-CoA + CoA in the cytosol. Acetyl CoA C acyltransferase  dodecanoyl CoA, encoded by WP_010290159.1.
- O2 + 2 2-Methylbutanoyl-CoA => 2 H2O + 2 Trans-2-Methylbut-2-enoyl-CoA in the cytosol. Acyl CoA dehydrogenase  2 methylbutnoyl CoA (EC 1.3.99.2), encoded by WP_010289503.1 or WP_010290158.1 or WP_010290964.1.
- NAD+ + Decanoyl CoA <=> Trans-Dec-2-enoyl-CoA + H+ + NADH in the cytosol. Acyl CoA dehydrogenase  decanoyl CoA (EC 1.1.1, 1.3.99.3), encoded by WP_010287105.1 or WP_010287563.1.
- NAD+ + Dodecanoyl CoA n C120CoA <=> H+ + NADH + Trans Dodec 2 enoyl CoA in the cytosol. Acyl CoA dehydrogenase  dodecanoyl CoA, encoded by WP_010287105.1 or WP_010287563.1.
- NAD+ + 3-Hydroxy-2-methylpropanoate => H+ + NADH + S Methylmalonate semialdehyde in the cytosol. 3 hydroxyacyl CoA dehydrogenase, encoded by WP_010290160.1.